One subsystem of Path2Models BMID000000141660, a genome-scale metabolic model of Staphylococcus aureus (strain COL): 2 reactions and 1 gene.
The model assigns no subsystems; reactions are grouped by the KEGG pathway of their KEGG reaction, so a group may be only a fragment of its pathway. Arrows are two-way because the pipeline did not curate directions.

reaction | equation | compartment | EC | gene rule | PMID
Glycocholate amidohydrolase | glycocholate + H2O <=> glycine + cholate | intracellular | 3.5.1.24 | SACOL0262 | -
Taurocholate amidohydrolase | H2O + Taurocholate <=> taurine + cholate | intracellular | 3.5.1.24 | SACOL0262 | -

Subsystem: Primary bile acid biosynthesis